UTP and CTP de novo biosynthesis in Phytophthora infestans
Subsystem of phaeogem Phytophthora infestans, a genome-scale metabolic model of Phytophthora infestans. It holds 3 reactions and 26 genes.

1. ATP:nucleoside-phosphate phosphotransferase
   ATP + UMP => ADP + UDP  (cytosol)
   Genes: (PITG_00765T0) or (PITG_02221T0) or (PITG_05564T0) or (PITG_10077T0) or (PITG_20285T0) or (PITG_20115T0) or (PITG_01547T0) or (PITG_20762T0)

2. ATP:nucleoside-diphosphate phosphatransferase
   ATP + UDP => ADP + UTP  (cytosol)
   Genes: (PITG_00765T0) or (PITG_20285T0) or (PITG_02107T0) or (PITG_09596T0) or (PITG_09092T0) or (PITG_08761T0) or (PITG_03634T0) or (PITG_05998T0) or (PITG_14048T0 and PITG_01992T0 and PITG_11555T0) or (PITG_05714T0 and PITG_12272T0 and PITG_18386T0 and PITG_20115T0 and PITG_18373T0 and PITG_05709T0) or (PITG_10077T0) or (PITG_20115T0) or (PITG_02221T0) or (PITG_03296T0)

3. UTP:ammonia ligase(ADP-forming)
   ATP + UTP + L-glutamine + H2O => 2 H+ + ADP + phosphate + CTP + L-glutamate  (cytosol)
   Genes: (PITG_04710T0) or (PITG_01144T0) or (PITG_02621T0)

Genes: PITG_04710T0, PITG_01144T0, PITG_02621T0, PITG_00765T0, PITG_02221T0, PITG_05564T0, PITG_10077T0, PITG_20285T0, PITG_20115T0, PITG_01547T0, PITG_20762T0, PITG_02107T0, PITG_09596T0, PITG_09092T0, PITG_08761T0, PITG_03634T0, PITG_05998T0, PITG_14048T0, PITG_01992T0, PITG_11555T0, PITG_05714T0, PITG_12272T0, PITG_18386T0, PITG_18373T0, PITG_05709T0, PITG_03296T0